One subsystem of AGORA2 Escherichia coli DEC8B, a genome-scale metabolic model of Escherichia coli DEC8B, version 2.01: 17 reactions and 32 genes.

reaction | equation | compartment | EC | gene rule | PMID
ADP:alpha-D-aldose-1-phosphate adenylyltransferase | ADP + beta-L-Aldose 1-phosphate <-> ADP-aldose + phosphate | cytosol | - | WP_001090361.1 | -
Amide hydrolase | Amide + H2O <-> R total + Ammonium | cytosol | - | ECDEC8B_RS02985 or WP_001298964.1 | -
cyclic 2,3-diphosphoglycerate synthase | 2,3-bisphosphonato-D-glycerate(5-) + ATP + H+ <-> ADP + Cyclic 2,3-bisphospho-D-glycerate + phosphate | cytosol | - | ECDEC8B_RS08865 or WP_001219242.1 | -
D-Glyceraldehyde 3-phosphate phosphatase | L-arginine + Glyceraldehyde 3-phosphate <-> H+ + L-N2-(2-Carboxyethyl)arginine + phosphate | cytosol | - | WP_000357259.1 or ECDEC8B_RS14115 | -
Carboxylic Acid Dissociation | CO2 + H2O <-> H+ + Bicarbonate | cytosol | 4.2.1.1 | ECDEC8B_RS24135 or WP_000651599.1 or WP_000658652.1 or ECDEC8B_RS23150 | -
Peptidylproline Cis-Trans-Isomerase | Peptidylproline-(Omega=0) <-> Peptidylproline-(Omega=180) | cytosol | 5.2.1.8 | WP_000861334.1 or WP_000969393.1 | -
S-Adenosyl-L-Methionine:tRNA Guanine N7-Methyltransferase; | tRNA-Containing-N7-Methylguanine + S-Adenosyl-L-homocysteine + H+ <-> tRNA-Guanine + S-Adenosyl-L-methionine | cytosol | 2.1.1.33 | WP_000942525.1 | -
S-Adenosyl-L-Methionine:2- (3-Carboxy-3-Aminopropyl)-L-Histidine Methyltransferase | Peptide-2-[3-Carboxy-3-(Methylammonio)Propyl]-L-Histidine + S-Adenosyl-L-homocysteine + H+ <-> Peptide-2-(3-Carboxy-3-Aminopropyl)-L-Histidine + S-Adenosyl-L-methionine | cytosol | 2.1.1.98 | WP_000068701.1 | -
Aminoacyl-tRNA Aminoacylhydrolase | N-Substituted-Aminoacyl-tRNA + H2O -> N-Substituted-Amino-Acid + tRNA | cytosol | 3.1.1.29 | ECDEC8B_RS00195 | -
alcohol:NAD+ oxidoreductase | 2-Hydroxymethylnaphthalene + NAD+ <-> 2-Naphthaldehyde + H+ + NADH | cytosol | - | WP_001345756.1 or WP_000737339.1 or ECDEC8B_RS17970 or WP_001345322.1 or ECDEC8B_RS04835 or ECDEC8B_RS16870 or ECDEC8B_RS01185 or ECDEC8B_RS23210 | -
alcohol:NAD+ oxidoreductase | 1-Hydroxymethylnaphthalene + NAD+ <-> 1-Naphthaldehyde + H+ + NADH | cytosol | - | ECDEC8B_RS04835 or WP_001345322.1 or ECDEC8B_RS17970 or ECDEC8B_RS23210 or ECDEC8B_RS16870 or ECDEC8B_RS01185 or WP_001345756.1 or WP_000737339.1 | -
Orthophosphoric-monoester phosphohydrolase (alkaline optimum) | H2O + Phosphate monoester <-> H+ + alcohol + phosphate | cytosol | - | WP_000985541.1 | -
NAD+:peptide-diphthamide N-(ADP-D-ribosyl)transferase | NAD+ + Peptide diphthamide <-> H+ + Nicotinamide + Peptide N-(ADP-D-ribosyl)diphthamide | cytosol | - | ECDEC8B_RS00730 or WP_000477811.1 | -
primary_alcohol:NAD+ oxidoreductase | Primary alcohol + NAD+ <-> Aldehyde + H+ + NADH | cytosol | - | ECDEC8B_RS16870 or ECDEC8B_RS01185 or ECDEC8B_RS23210 or ECDEC8B_RS17970 or WP_001345322.1 or ECDEC8B_RS04835 or WP_000737339.1 or WP_001345756.1 | -
[Acetyl-CoA carboxylase] phosphate phosphohydrolase | [Acetyl-CoA carboxylase] phosphate + H2O <-> [Acetyl-CoA carboxylase] + H+ + phosphate | cytosol | - | WP_000482917.1 or WP_000057871.1 | -
Peroxidase (Multiple Substrates) | Hydrogen peroxide + methanol -> formaldehyde + 2 H2O | cytosol | 1.11.1.21, 1.11.1.6, 1.11.1.7 | (ECDEC8B_RS04780 or ECDEC8B_RS15085) or (WP_001199167.1 or ECDEC8B_RS04780) | -
Secondary_alcohol:NAD+ oxidoreductase | Secondary alcohol + NAD+ <-> H+ + Ketone + NADH | cytosol | - | ECDEC8B_RS04835 or ECDEC8B_RS17970 or WP_001345322.1 or ECDEC8B_RS23210 or ECDEC8B_RS01185 or ECDEC8B_RS16870 or WP_001345756.1 or WP_000737339.1 | -

Genes: WP_001090361.1, ECDEC8B_RS02985, WP_001298964.1, ECDEC8B_RS08865, WP_001219242.1, WP_000357259.1, ECDEC8B_RS14115, ECDEC8B_RS24135, WP_000651599.1, WP_000658652.1, ECDEC8B_RS23150, WP_000861334.1, WP_000969393.1, WP_000942525.1, ECDEC8B_RS00195, WP_000068701.1, WP_001345756.1, WP_000737339.1, ECDEC8B_RS17970, WP_001345322.1, ECDEC8B_RS04835, ECDEC8B_RS16870, ECDEC8B_RS01185, ECDEC8B_RS23210, WP_000985541.1, ECDEC8B_RS00730, WP_000477811.1, WP_000482917.1, WP_000057871.1, ECDEC8B_RS04780, ECDEC8B_RS15085, WP_001199167.1

Subsystem: Miscellaneous